Path2Models BMID000000140856: Biosynthesis of 12-, 14- and 16-membered macrolides
Organism: Shewanella baltica (strain OS195)
2 reactions.
The model assigns no subsystems; reactions are grouped by the KEGG pathway of their KEGG reaction, so a group may be only a fragment of its pathway. Arrows are two-way because the pipeline did not curate directions.

reaction | equation | compartment | EC | gene rule | PMID
dTDP-D-desosamine:3-O-mycarosylerythronolide-B 5-O-beta-D-desosaminyltransferase | H(+) + dTDP + erythromycin D ⇌ dTDP-3-dimethylamino-3,4,6-trideoxy-alpha-D-glucose + 3-O-alpha-mycarosylerythronolide B | intracellular | 2.4.1.278 | - | -
dTDP-L-mycarose:erythronolide-B 3-O-alpha-mycarosyltransferase | H(+) + dTDP + 3-O-alpha-mycarosylerythronolide B ⇌ erythronolide B + dTDP-D-mycarose | intracellular | 2.4.1.- | - | -